790 (emmaatlls/git_repository_emma): Transport, Outer Membrane
Organism: an organism or community that the file does not name
88 reactions and 29 genes.
The model file names no subsystems; reactions are grouped by the subsystem or pathway that their identifiers have in BiGG, VMH, KEGG or MetaCyc, so a group may be only a fragment of its pathway.

reaction | equation | compartment | EC | gene rule | PMID
3-methylbutanoic acid transport via diffusion (extracellular to periplasm) | 3-Methylbutanoic acid [extracellular space] <=> 3-Methylbutanoic acid [periplasm] | several | - | COMOFD_00578 or COMOFD_04031 | -
Protocatechuate outher membrane transport | 3,4-Dihydroxybenzoate [extracellular space] <=> 3,4-Dihydroxybenzoate [periplasm] | several | - | COMOFD_05823 | -
4-Hydroxybenzoate transport (extracellular) | 4-Hydroxybenzoate [extracellular space] <=> 4-Hydroxybenzoate [periplasm] | several | - | COMOFD_00578 or COMOFD_02907 or COMOFD_04031 | -
6 acetylthiohexanoic acid transport via diffusion  extracellular to periplasm | 6 acetylthiohexanoic acid [extracellular space] => 6 acetylthiohexanoic acid [periplasm] | several | - | COMOFD_01048 | -
Adenosine transport via diffusion (extracellular to periplasm) | Adenosine [extracellular space] <=> Adenosine [periplasm] | several | - | COMOFD_01140 or COMOFD_01141 | -
L Alaninylhistidine transport via diffusion  extracellular to periplasm | L alaninylhistidine [extracellular space] <=> L alaninylhistidine [periplasm] | several | - | COMOFD_00135 | -
L Alaninylleucine transport via diffusion  extracellular to periplasm | L alaninylleucine [extracellular space] <=> L alaninylleucine [periplasm] | several | - | COMOFD_00135 | -
L Alaninylthreonine transport via diffusion  extracellular to periplasm | L alaninylthreonine [extracellular space] <=> L alaninylthreonine [periplasm] | several | - | COMOFD_00135 | -
L Alaninyltryptophan transport via diffusion  extracellular to periplasm | L alaninyltryptophan [extracellular space] <=> L alaninyltryptophan [periplasm] | several | - | COMOFD_00135 | -
Arsenate transporter (extracellular to periplasm) | Arsenate [extracellular space] <=> Arsenate [periplasm] | several | - | COMOFD_00578 or COMOFD_04031 | -
Beta alanyl L alanine transport via diffusion  extracellular to periplasm | Beta alanylL alanine [extracellular space] <=> Beta alanylL alanine [periplasm] | several | - | COMOFD_00135 | -
Beta alanyl beta alanine transport via diffusion  extracellular to periplasm | Beta alanyl beta alanine [extracellular space] <=> Beta alanyl beta alanine [periplasm] | several | - | COMOFD_00135 | -
Beta alanyl L glycine transport via diffusion  extracellular to periplasm | Beta alanylL glycine [extracellular space] <=> Beta alanylL glycine [periplasm] | several | - | COMOFD_00135 | -
L Histidinylglycine transport via diffusion  extracellular to periplasm | Beta alanylL leucine [extracellular space] <=> Beta alanylL leucine [periplasm] | several | - | COMOFD_00135 | -
Beta Alaninamide transport via diffusion  extracellular to periplasm | Beta Alaninamide [extracellular space] <=> Beta Alaninamide [periplasm] | several | - | COMOFD_00135 | -
Benzoate transport via diffusion (extracellular to periplasm) | Benzoate [extracellular space] <=> Benzoate [periplasm] | several | - | COMOFD_00578 or COMOFD_04031 or COMOFD_04680 | -
L Carnosine transport via diffusion  extracellular to periplasm | L-Carnosine [extracellular space] <=> L-Carnosine [periplasm] | several | - | COMOFD_00135 | -
Chloramphenicol transport via TolC system | Chloramphenicol [periplasm] + H+ [periplasm] => Chloramphenicol [extracellular space] + H+ [cytosol] | several | - | (COMOFD_00180 and COMOFD_00181 and COMOFD_00182) or (COMOFD_00628 and COMOFD_00629 and COMOFD_00630) or (COMOFD_02737 and COMOFD_02738 and COMOFD_06183) | -
Co transport via diffusion (extracellular to periplasm) | Carbon monoxide [extracellular space] <=> Carbon monoxide [periplasm] | several | - | none (spontaneous) | -
Cupper transport via ton system  extracellular | Copper [extracellular space] + H+ [periplasm] => Copper [periplasm] + H+ [cytosol] | several | - | COMOFD_05507 and COMOFD_05508 and COMOFD_05509 and COMOFD_06294 | -
Fatty acid (dodecanoate) transport via facilitated irreversible diffusion (extracellular to periplasm) | Dodecanoate (n-C12:0) [extracellular space] => Dodecanoate (n-C12:0) [periplasm] | several | - | COMOFD_01048 | -
D lysine transport via diffusion  extracellular to periplasm | D-Lysine [extracellular space] <=> D-Lysine [periplasm] | several | - | COMOFD_05908 | -
Dimethyl sulfone transport via diffusion  extracellular to periplasm | Dimethyl sulfone [extracellular space] <=> Dimethyl sulfone [periplasm] | several | - | COMOFD_05273 | -
Doxorubicin transport via TolC system | Doxorubicin [periplasm] + H+ [periplasm] => Doxorubicin [extracellular space] + H+ [cytosol] | several | - | COMOFD_02737 and COMOFD_02738 and COMOFD_06183 | -
Ferric-dicitrate transport via ton system (extracellular) | Fe(III)dicitrate [extracellular space] + H+ [periplasm] => Fe(III)dicitrate [periplasm] + H+ [cytosol] | several | - | (COMOFD_04315 and COMOFD_04316) or (COMOFD_05507 and COMOFD_05508 and COMOFD_05509) or (COMOFD_03613 and COMOFD_05507 and COMOFD_05508 and COMOFD_05509) | -
Fe-enterobactin transport via ton system (extracellular) | Fe-enterobactin [extracellular space] + H+ [periplasm] => Fe-enterobactin [periplasm] + H+ [cytosol] | several | - | (COMOFD_04315 and COMOFD_04316) or (COMOFD_05507 and COMOFD_05508 and COMOFD_05509) | -
Fusidic acid transport via TolC system | Fusidic acid [periplasm] + H+ [periplasm] => Fusidic acid [extracellular space] + H+ [cytosol] | several | - | COMOFD_02737 and COMOFD_02738 and COMOFD_06183 | -
L Glycinylglutamine transport via diffusion  extracellular to periplasm | L glycinylglutamine [extracellular space] <=> L glycinylglutamine [periplasm] | several | - | COMOFD_00135 | -
L Histidinylglycine transport via diffusion  extracellular to periplasm | L glycinylglutamate [extracellular space] <=> L glycinylglutamate [periplasm] | several | - | COMOFD_00135 | -
L Glycinylglycine transport via diffusion  extracellular to periplasm | Glycylglycine [extracellular space] <=> Glycylglycine [periplasm] | several | - | COMOFD_00135 | -
L Glycinylmethionine transport via diffusion  extracellular to periplasm | L Glycinylmethionine [extracellular space] <=> L Glycinylmethionine [periplasm] | several | - | COMOFD_00135 | -
L GlyPhe transport via diffusion  extracellular to periplasm | Glycylphenylalanine [extracellular space] <=> Glycylphenylalanine [periplasm] | several | - | COMOFD_00135 | -
L Glycinylserine transport via diffusion  extracellular to periplasm | L glycinylserine [extracellular space] <=> L glycinylserine [periplasm] | several | - | COMOFD_00135 | -
Guanine transport via diffusion (extracellular to periplasm) | Guanine [extracellular space] <=> Guanine [periplasm] | several | - | COMOFD_00578 or COMOFD_01140 or COMOFD_01141 or COMOFD_04031 | -
Hexadecanoate transport via facilitated irreversible diffusion (extracellular to periplasm) | Hexadecanoate (n-C16:0) [extracellular space] => Hexadecanoate (n-C16:0) [periplasm] | several | - | COMOFD_01048 | -
Hexadecenoate transport via facilitated irreversible diffusion (extracellular to periplasm) | Hexadecenoate (n-C16:1) [extracellular space] => Hexadecenoate (n-C16:1) [periplasm] | several | - | COMOFD_01048 | -
L Histidinylglycine transport via diffusion  extracellular to periplasm | L histidinylglycine [extracellular space] <=> L histidinylglycine [periplasm] | several | - | COMOFD_00135 | -
L Histidinylhistidine transport via diffusion  extracellular to periplasm | L histidinylhistidine [extracellular space] <=> L histidinylhistidine [periplasm] | several | - | COMOFD_00135 | -
Heptanoate transport via diffusion  extracellular to periplasm | Heptanoate [extracellular space] => Heptanoate [periplasm] | several | - | COMOFD_01048 | -
Inosine transport via diffusion (extracellular to periplasm) | Inosine [extracellular space] <=> Inosine [periplasm] | several | - | COMOFD_01140 or COMOFD_01141 | -
Leucylleucine transport via diffusion  extracellular to periplasm | Leucylleucine [extracellular space] <=> Leucylleucine [periplasm] | several | - | COMOFD_00135 | -
Linoleic acid  n C182  transport periplasm | Linoleic acid (all cis C18:2) n-6 [extracellular space] => Linoleic acid (all cis C18:2) n-6 [periplasm] | several | - | COMOFD_01048 | -
Nonanoate transport via diffusion  extracellular to periplasm | Nonanoate [extracellular space] => Nonanoate [periplasm] | several | - | COMOFD_01048 | -
Octadecanoate transport via facilitated irreversible diffusion (extracellular to periplasm) | Octadecanoate (n-C18:0) [extracellular space] => Octadecanoate (n-C18:0) [periplasm] | several | - | COMOFD_01048 | -
Octadecenoate (n-C18:1) transport via facilitated irreversible diffusion (extracellular to periplasm) | Octadecenoate (n-C18:1) [extracellular space] => Octadecenoate (n-C18:1) [periplasm] | several | - | COMOFD_01048 | -
Oxalate:Formate antiporter (extracellular to periplasm) | Oxalate [extracellular space] <=> Oxalate [periplasm] | several | - | COMOFD_00578 or COMOFD_04031 | -
Pentasulfonate transport via diffusion  extracellular to periplasm | Pentanesulfonate [extracellular space] <=> Pentanesulfonate [periplasm] | several | - | COMOFD_05273 | -
1  Phenyldecanoic acid transport via diffusion  extracellular to periplasm | 10 Phenyldecanoic acid [extracellular space] => 10 Phenyldecanoic acid [periplasm] | several | - | COMOFD_01048 | -
7 Phenylheptanoic acid transport via diffusion  extracellular to periplasm | 7 Phenylheptanoic acid [extracellular space] => 7 Phenylheptanoic acid [periplasm] | several | - | COMOFD_01048 | -
6 Phenylhexanoic transport via diffusion  extracellular to periplasm | 6 Phenylhexanoic acid [extracellular space] => 6 Phenylhexanoic acid [periplasm] | several | - | COMOFD_01048 | -
Heme ton dependend transport system  extracellular to periplasm | H+ [periplasm] + Protoheme [extracellular space] => H+ [cytosol] + Protoheme [periplasm] | several | - | COMOFD_04288 and COMOFD_05507 and COMOFD_05508 and COMOFD_05509 | -
9 Phenylnonanoic acid transport via diffusion  extracellular to periplasm | 9 Phenylnonanoic acid [extracellular space] => 9 Phenylnonanoic acid [periplasm] | several | - | COMOFD_01048 | -
8 Phenyloctanoic acid transport via diffusion  extracellular to periplasm | 8 Phenyloctanoic acid [extracellular space] => 8 Phenyloctanoic acid [periplasm] | several | - | COMOFD_01048 | -
5 Phenylvaleric acid transport via diffusion  extracellular to periplasm | 5 phenylvaleric acid [extracellular space] => 5 phenylvaleric acid [periplasm] | several | - | COMOFD_01048 | -
Propanol transport via diffusion (extracellular to periplasm) | 1-Propanol [extracellular space] <=> 1-Propanol [periplasm] | several | - | COMOFD_00578 or COMOFD_04031 | -
Pentanoate transport via diffusion (extracellular to periplasm) | Pentanoate [extracellular space] <=> Pentanoate [periplasm] | several | - | COMOFD_00578 or COMOFD_04031 | -
6E  Octadec 6 enoic acid transport via facilitated irreversible diffusion  extracellular to periplasm | Petroselaidic acid [extracellular space] => Petroselaidic acid [periplasm] | several | - | COMOFD_01048 | -
Salmochelin S4 Fe III transport via ton system extracellular | H+ [periplasm] + Salmochelin-S4-Fe-III [extracellular space] => H+ [cytosol] + Salmochelin-S4-Fe-III [periplasm] | several | - | (COMOFD_04315 and COMOFD_04316) or (COMOFD_04128 and COMOFD_04315 and COMOFD_04316) | -
Siroheme ton dependend transport system  extracellular to periplasm | H+ [periplasm] + Siroheme [extracellular space] => H+ [cytosol] + Siroheme [periplasm] | several | - | COMOFD_04288 and COMOFD_05507 and COMOFD_05508 and COMOFD_05509 | -
Toluene  outer membrane porin transport | Toluene [extracellular space] <=> Toluene [periplasm] | several | - | COMOFD_00578 or COMOFD_04031 | -
Tetradecanoate transport via facilitated irreversible diffusion (extracellular to periplasm) | Tetradecanoate (n-C14:0) [extracellular space] => Tetradecanoate (n-C14:0) [periplasm] | several | - | COMOFD_01048 | -
Tetradecenoate transport via facilitated irreversible diffusion (extracellular to periplasm) | Tetradecenoate (n-C14:1) [extracellular space] => Tetradecenoate (n-C14:1) [periplasm] | several | - | COMOFD_01048 | -
Tetracycline transport via TolC system | H+ [periplasm] + Tetracycline [periplasm] => H+ [cytosol] + Tetracycline [extracellular space] | several | - | (COMOFD_00180 and COMOFD_00181 and COMOFD_00182) or (COMOFD_00628 and COMOFD_00629 and COMOFD_00630) or (COMOFD_02737 and COMOFD_02738 and COMOFD_06183) | -
Uridine transport via diffusion (extracellular to periplasm) | Uridine [extracellular space] <=> Uridine [periplasm] | several | - | COMOFD_01140 or COMOFD_01141 | -
Vacenic acid  transport via  extracellular to periplasm | Vaccenic acid [extracellular space] => Vaccenic acid [periplasm] | several | - | COMOFD_01048 | -
Vanillate transport via diffusion  extracellular to periplasm | Vanillate [extracellular space] <=> Vanillate [periplasm] | several | - | COMOFD_02907 | -
Novobiocin transport via diffusion (extracellular to periplasm) | Novobiocin [extracellular space] <=> Novobiocin [periplasm] | several | - | none (spontaneous) | -
Novobiocin transport via TolC system | H+ [periplasm] + Novobiocin [periplasm] => H+ [cytosol] + Novobiocin [extracellular space] | several | - | COMOFD_02737 and COMOFD_02738 and COMOFD_06183 | -
Boundary reactions, extracellular space, both ways: 2,5-diketo-D-gluconate; 3-Oxoadipate; 5-Aminopentanoate; Ampicillin; Choline sulfate; N,N-Dimethylglycine; D-Ornithine; D Valine; Glutarate; M-Xylene; Diphosphate; P-methyltoluene.
Boundary reactions, periplasm, leaves the system: Cellulose (n=4 repeating units).
Boundary reactions, periplasm, both ways: 3 Hydroxy 4 acetylthiobutanoic acid; Indole 3 acetate; (R)-3-Hydroxybutanoate; 3 hydroxyheptanoic acid; 3 Hydroxy 7 phenylheptanoic acid.
Boundary reactions, extracellular space, leaves the system: Maltohexaose; 2 4 6 Trinitrotoluene.